Carbon metabolism - Postia placenta
KEGG pathway ppl01200
Organism: Postia placenta (Eukaryotes > Fungi > Basidiomycetes > Agaricomycetes)
The steps and any description are KEGG's general ones. This genome's genes are matched to them by orthology.
Only part of this genome's gene assignments is listed here.
Class: Pathway map

[Citrate cycle, first carbon oxidation, oxaloacetate => 2-oxoglutarate (module M00010, partly present)]
1. Oxaloacetate + Acetyl-CoA <=> Citrate. Citrate + CoA <=> Acetyl-CoA + H2O + Oxaloacetate (R00351, EC 2.3.3.1). Catalysed by citrate synthase: POSPLDRAFT_101506, POSPLDRAFT_98960.
2. Citrate => Isocitrate. Reaction R01325 then R01900 or R01324.
3. Isocitrate <=> 2-Oxoglutarate. Isocitrate + NAD+ <=> 2-Oxoglutarate + CO2 + NADH + H+ (R00709, EC 1.1.1.41). Catalysed by isocitrate dehydrogenase (NAD+): POSPLDRAFT_42718.

[Further reactions]
  3-Hydroxypropionyl-CoA => Propenoyl-CoA. 3-Hydroxypropionyl-CoA <=> Propenoyl-CoA + H2O (R03045, EC 4.2.1.17). Catalysed by enoyl-CoA hydratase: POSPLDRAFT_88581.
  Fumarate <=> (S)-Malate. (S)-Malate <=> Fumarate + H2O (R01082, EC 4.2.1.2). Catalysed by fumarate hydratase, class II: POSPLDRAFT_86820.
  Crotonoyl-CoA <=> (S)-3-Hydroxybutanoyl-CoA. (S)-3-Hydroxybutanoyl-CoA <=> Crotonoyl-CoA + H2O (R03026, EC 4.2.1.17). Catalysed by enoyl-CoA hydratase: POSPLDRAFT_88581.
  3-Phospho-D-glycerate <=> 3-Phospho-D-glyceroyl phosphate. ATP + 3-Phospho-D-glycerate <=> ADP + 3-Phospho-D-glyceroyl phosphate (R01512, EC 2.7.2.3). Catalysed by phosphoglycerate kinase: POSPLDRAFT_36276.
  D-Fructose 6-phosphate + D-Glyceraldehyde 3-phosphate <=> D-Erythrose 4-phosphate + D-Xylulose 5-phosphate (R01067, EC 2.2.1.1). Catalysed by transketolase: POSPLDRAFT_94451.
  Sedoheptulose 7-phosphate + D-Glyceraldehyde 3-phosphate <=> D-Ribose 5-phosphate + D-Xylulose 5-phosphate (R01641, EC 2.2.1.1). Catalysed by transketolase: POSPLDRAFT_94451.
  alpha-D-Glucose => alpha-D-Glucose 6-phosphate. ATP + alpha-D-Glucose <=> ADP + alpha-D-Glucose 6-phosphate (R01786, EC 2.7.1.1). Catalysed by hexokinase: POSPLDRAFT_92142.
  alpha-D-Glucose 6-phosphate <=> D-Fructose 6-phosphate (R13199, EC 5.3.1.9). Catalysed by glucose-6-phosphate isomerase: POSPLDRAFT_96734.
  Hydrogen peroxide => Oxygen. 2 Hydrogen peroxide <=> Oxygen + 2 H2O (R00009, EC 1.11.1.6). Catalysed by catalase: POSPLDRAFT_102528, POSPLDRAFT_112060, POSPLDRAFT_112311, POSPLDRAFT_116667, POSPLDRAFT_123169, POSPLDRAFT_39155, POSPLDRAFT_99098.
  Glycine => Ammonia. Glycine + Tetrahydrofolate + NAD+ <=> 5,10-Methylenetetrahydrofolate + Ammonia + CO2 + NADH + H+ (R01221, EC 1.4.1.27). Catalysed by glycine cleavage system P protein (glycine dehydrogenase): POSPLDRAFT_90183.
  (S)-Malate <=> Pyruvate. (S)-Malate + NAD+ <=> Pyruvate + CO2 + NADH + H+ (R00214, EC 1.1.1.38). Catalysed by malate dehydrogenase (oxaloacetate-decarboxylating): POSPLDRAFT_87605, POSPLDRAFT_89079.
  Acetate <=> Acetyl phosphate. ATP + Acetate <=> ADP + Acetyl phosphate (R00315, EC 2.7.2.1). Catalysed by acetate kinase: POSPLDRAFT_87730.
  Propanoyl-CoA => Propenoyl-CoA. Propanoyl-CoA + Oxygen <=> Propenoyl-CoA + Hydrogen peroxide (R12356, EC 1.3.3.6). Catalysed by acyl-CoA oxidase: POSPLDRAFT_105469.
  Glycine + Lipoylprotein <=> [Protein]-S8-aminomethyldihydrolipoyllysine + CO2 (R03425, EC 1.4.4.2). Catalysed by glycine cleavage system P protein (glycine dehydrogenase): POSPLDRAFT_90183.
  O-Acetyl-L-serine + Hydrogen sulfide => L-Cysteine. O-Acetyl-L-serine + Hydrogen sulfide <=> L-Cysteine + Acetate (R00897, EC 2.5.1.47). Catalysed by cysteine synthase: POSPLDRAFT_89722; O-acetylhomoserine/O-acetylserine sulfhydrylase: POSPLDRAFT_22840.
  Butanoyl-CoA => Crotonoyl-CoA. Butanoyl-CoA + FAD <=> FADH2 + Crotonoyl-CoA (R01175, EC 1.3.3.6). Catalysed by acyl-CoA oxidase: POSPLDRAFT_105469.
  (S)-3-Hydroxybutanoyl-CoA <=> Acetoacetyl-CoA. (S)-3-Hydroxybutanoyl-CoA + NADP+ <=> Acetoacetyl-CoA + NADPH + H+ (R01976, EC 1.1.1.157). Catalysed by 3-hydroxybutyryl-CoA dehydrogenase: POSPLDRAFT_88727.
  alpha-D-Glucose 6-phosphate <=> beta-D-Fructose 6-phosphate (R02740, EC 5.3.1.9). Catalysed by glucose-6-phosphate isomerase: POSPLDRAFT_96734.
  L-Serine => Ammonia + Pyruvate. L-Serine <=> Pyruvate + Ammonia (R00220, EC 4.3.1.17, 4.3.1.19). Catalysed by threonine dehydratase: POSPLDRAFT_90567; L-serine/L-threonine ammonia-lyase: POSPLDRAFT_106580.
  Formate => CO2. Formate + NAD+ <=> H+ + CO2 + NADH (R00519, EC 1.17.1.9). Catalysed by formate dehydrogenase: POSPLDRAFT_89897, POSPLDRAFT_98518.
  Methanol => Formaldehyde. Methanol + Oxygen <=> Formaldehyde + Hydrogen peroxide (R00608, EC 1.1.3.13). Catalysed by alcohol oxidase: POSPLDRAFT_91693.
  Formamide => Formate + Ammonia. Formamide + H2O <=> Formate + Ammonia (R00524, EC 3.5.1.49). Catalysed by formamidase: POSPLDRAFT_91379, POSPLDRAFT_95040.
  D-Glucono-1,5-lactone => D-Gluconic acid. D-Glucono-1,5-lactone + H2O <=> D-Gluconic acid (R01519, EC 3.1.1.17). Catalysed by gluconolactonase: POSPLDRAFT_107554.
